One subsystem of bin34.mdl (vicru93/Community-scale-metabolic-modelling-in-AD), a genome-scale metabolic model of an organism or community that the file does not name: 7 reactions and 16 genes.
The model file names no subsystems; reactions are grouped by the subsystem or pathway that their identifiers have in BiGG, VMH, KEGG or MetaCyc, so a group may be only a fragment of its pathway.

1. prenyltransferase, EC 2.5.1.41
   Geranylgeranyl diphosphate + DL-Glyceryl 1-phosphate → PPi + H+ + 3-(O-geranylgeranyl)-sn-glycerol 1-phosphate  (cytosol)
   Genes: bin34.fa_assembly.RAST.CDS.67 and bin34.fa_assembly.RAST.CDS.67_mRNA

2. geranylgeranyloxyglycerol phosphate geranylgeranyltransferase, EC 2.5.1.42
   Geranylgeranyl diphosphate + 3-(O-geranylgeranyl)-sn-glycerol 1-phosphate → PPi + H+ + 2,3-Bis-O-(geranylgeranyl)glycerol 1-phosphate  (cytosol)
   Genes: bin34.fa_assembly.RAST.CDS.773 and bin34.fa_assembly.RAST.CDS.773_mRNA

3. [c0]
   16 Oxidized-ferredoxins + (2S)-2,3-bis{[(3R,7R,11R)-3,7,11,15-tetramethylhexadecyl]oxy}propyl phosphate ⇌ 16 H+ + 2,3-Bis-O-(geranylgeranyl)glycerol 1-phosphate + 16 Reduced-ferredoxins  (cytosol)
   Genes: bin34.fa_assembly.RAST.CDS.761_mRNA and bin34.fa_assembly.RAST.CDS.1770_mRNA and bin34.fa_assembly.RAST.CDS.765_mRNA and bin34.fa_assembly.RAST.CDS.597_mRNA and bin34.fa_assembly.RAST.CDS.597 and bin34.fa_assembly.RAST.CDS.761 and bin34.fa_assembly.RAST.CDS.765 and bin34.fa_assembly.RAST.CDS.1770

4. [c0], EC 2.7.7.67
   CTP + (2S)-2,3-bis{[(3R,7R,11R)-3,7,11,15-tetramethylhexadecyl]oxy}propyl phosphate ⇌ PPi + 5'-O-[({[(2S)-2,3-bis{[(3R,7R,11R)-3,7,11,15-tetramethylhexadecyl]oxy}propoxy]phosphinato}oxy)phosphinato]cytidine  (cytosol)
   Genes: bin34.fa_assembly.RAST.CDS.1127 and bin34.fa_assembly.RAST.CDS.1127_mRNA

5. [c0], EC 2.7.8.38
   L-Serine + 5'-O-[({[(2S)-2,3-bis{[(3R,7R,11R)-3,7,11,15-tetramethylhexadecyl]oxy}propoxy]phosphinato}oxy)phosphinato]cytidine → CMP + H+ + (2S,8S,13R,17R,21R)-2-azaniumyl-13,17,21,25-tetramethyl-5-oxido-8-{[(3R,7R,11R)-3,7,11,15-tetramethylhexadecyl]oxy}-4,6,10-trioxa-5-phosphahexacosan-1-oate 5-oxide  (cytosol)
   Genes: bin34.fa_assembly.RAST.CDS.2067

6. [c0]
   H+ + (2S,8S,13R,17R,21R)-2-azaniumyl-13,17,21,25-tetramethyl-5-oxido-8-{[(3R,7R,11R)-3,7,11,15-tetramethylhexadecyl]oxy}-4,6,10-trioxa-5-phosphahexacosan-1-oate 5-oxide → CO2 + 2,3-O-phytanyl-sn-glycero-1-phosphoethanolamine  (cytosol)
   Genes: bin34.fa_assembly.RAST.CDS.2068

7. archaetidylserine decarboxylase
   H+ + (2S,8S,12E,16E,20E)-2-azaniumyl-13,17,21,25-tetramethyl-5-oxido-8-{[(2E,6E,10E)-3,7,11,15-tetramethylhexadeca-2,6,10,14-tetraen-1-yl]oxy}-4,6,10-trioxa-5-phosphahexacosa-12,16,20,24-tetraen-1-oate 5-oxide → CO2 + 2,3-bis-O-geranylgeranyl-sn-glycero-1-phosphoethanolamine  (cytosol)
   Genes: bin34.fa_assembly.RAST.CDS.2068

Subsystem: archaetidylserine and archaetidylethanolamine biosynthesis